A KEGG organism pathway
Organism: Campylobacter jejuni subsp. jejuni 00-2425 (Prokaryotes > Bacteria > Campylobacterota > Campylobacter)
The steps and any description are KEGG's general ones. This genome's genes are matched to them by orthology.

Reactions
Nicotinate D-ribonucleotide <=> Deamino-NAD+. ATP + Nicotinate D-ribonucleotide <=> Diphosphate + Deamino-NAD+ (R03005, EC 2.7.7.18). Catalysed by nicotinate-nucleotide adenylyltransferase: N135_01493.
Deamino-NAD+ => NAD+. ATP + Deamino-NAD+ + Ammonia <=> AMP + Diphosphate + NAD+ (R00189, EC 6.3.1.5). Catalysed by NAD+ synthase: N135_00855.
Nicotinate D-ribonucleotide <=> Nicotinate. Nicotinate D-ribonucleotide + Diphosphate + ADP + Orthophosphate <=> Nicotinate + 5-Phospho-alpha-D-ribose 1-diphosphate + ATP + H2O + H+ (R01724, EC 6.3.4.21). Catalysed by nicotinate phosphoribosyltransferase: N135_00175.
Nicotinate D-ribonucleotide => Nicotinate D-ribonucleoside. Nicotinate D-ribonucleotide + H2O <=> Nicotinate D-ribonucleoside + Orthophosphate (R03346, EC 3.1.3.5). Catalysed by 5'/3'-nucleotidase: N135_00283.
Nicotinamide D-ribonucleotide <=> NAD+. ATP + Nicotinamide D-ribonucleotide <=> Diphosphate + NAD+ (R00137, EC 2.7.7.18). Catalysed by nicotinate-nucleotide adenylyltransferase: N135_01493.
NAD+ => NADP+. ATP + NAD+ <=> ADP + NADP+ (R00104, EC 2.7.1.23). Catalysed by NAD+ kinase: pnk (N135_00693).
NAD+ => Nicotinamide. NAD+ + Histone N6-acetyl-L-lysine + H2O <=> Nicotinamide + Histone-L-lysine + O-Acetyl-ADP-ribose + H+ (R10633, EC 2.3.1.286). Catalysed by NAD-dependent protein deacetylase/lipoamidase: N135_01086.
NAD+ => Nicotinamide. NAD+ + Protein N6-acetyl-L-lysine + H2O <=> Nicotinamide + Protein lysine + O-Acetyl-ADP-ribose + H+ (R10634, EC 2.3.1.286). Catalysed by NAD-dependent protein deacetylase/lipoamidase: N135_01086.
Nicotinamide D-ribonucleotide => Nicotinate D-ribonucleotide. Nicotinamide D-ribonucleotide + H2O <=> Nicotinate D-ribonucleotide + Ammonia (R02322, EC 3.5.1.42). Catalysed by nicotinamide-nucleotide amidase: N135_01098.
Nicotinamide D-ribonucleotide => Nicotinamide-beta-riboside. Nicotinamide D-ribonucleotide + H2O <=> Nicotinamide-beta-riboside + Orthophosphate (R02323, EC 3.1.3.5). Catalysed by 5'/3'-nucleotidase: N135_00283.

The pathway described above: Nicotinate and nicotinamide metabolism - Campylobacter jejuni subsp. jejuni 00-2425
KEGG pathway cjei00760
Class: Metabolism > Metabolism of cofactors and vitamins
